# Peptidoglycan biosynthesis - Francisella tularensis subsp. novicida F6168
KEGG pathway ftd00550
Organism: Francisella tularensis subsp. novicida F6168 (Prokaryotes > Bacteria > other Gammaproteobacteria > Francisella)
Projected from a reference pathway through KEGG orthologs, so not all of it need apply to this organism.
Class: Metabolism > Glycan biosynthesis and metabolism

[Reactions]
  UDP-N-acetyl-alpha-D-glucosamine => UDP-N-acetyl-3-(1-carboxyvinyl)-D-glucosamine. Phosphoenolpyruvate + UDP-N-acetyl-alpha-D-glucosamine <=> UDP-N-acetyl-3-(1-carboxyvinyl)-D-glucosamine + Orthophosphate (R00660, EC 2.5.1.7). Catalysed by UDP-N-acetylglucosamine 1-carboxyvinyltransferase: AS84_250.
  UDP-N-acetyl-3-(1-carboxyvinyl)-D-glucosamine => UDP-N-acetylmuramate. UDP-N-acetylmuramate + NAD+ <=> UDP-N-acetyl-3-(1-carboxyvinyl)-D-glucosamine + NADH + H+ (R03191, EC 1.3.1.98). Catalysed by UDP-N-acetylmuramate dehydrogenase: murB (AS84_249).
  UDP-N-acetylmuramate => UDP-N-acetylmuramoyl-L-alanine. ATP + UDP-N-acetylmuramate + L-Alanine <=> ADP + Orthophosphate + UDP-N-acetylmuramoyl-L-alanine (R03193, EC 6.3.2.8). Catalysed by UDP-N-acetylmuramate--alanine ligase: murC (AS84_636).
  UDP-N-acetylmuramoyl-L-alanine => UDP-N-acetylmuramoyl-L-alanyl-D-glutamate. ATP + UDP-N-acetylmuramoyl-L-alanine + D-Glutamate <=> ADP + Orthophosphate + UDP-N-acetylmuramoyl-L-alanyl-D-glutamate (R02783, EC 6.3.2.9). Catalysed by UDP-N-acetylmuramoylalanine--D-glutamate ligase: murD (AS84_138).
  UDP-N-acetylmuramoyl-L-alanyl-gamma-D-glutamyl-L-lysine + D-Alanyl-D-alanine => UDPMurNAc(oyl-L-Ala-D-gamma-Glu-L-Lys-D-Ala-D-Ala). ATP + UDP-N-acetylmuramoyl-L-alanyl-gamma-D-glutamyl-L-lysine + D-Alanyl-D-alanine <=> ADP + Orthophosphate + UDPMurNAc(oyl-L-Ala-D-gamma-Glu-L-Lys-D-Ala-D-Ala) (R04573, EC 6.3.2.10). Catalysed by UDP-N-acetylmuramoyl-tripeptide--D-alanyl-D-alanine ligase: murF (AS84_164).
  UDPMurNAc(oyl-L-Ala-D-gamma-Glu-L-Lys-D-Ala-D-Ala) + di-trans,poly-cis-Undecaprenyl phosphate => MurAc(oyl-L-Ala-D-gamma-Glu-L-Lys-D-Ala-D-Ala)-diphospho-undecaprenol. UDPMurNAc(oyl-L-Ala-D-gamma-Glu-L-Lys-D-Ala-D-Ala) + di-trans,poly-cis-Undecaprenyl phosphate <=> UMP + MurAc(oyl-L-Ala-D-gamma-Glu-L-Lys-D-Ala-D-Ala)-diphospho-undecaprenol (R05629, EC 2.7.8.13). Catalysed by phospho-N-acetylmuramoyl-pentapeptide-transferase: mraY (AS84_139).
  MurAc(oyl-L-Ala-D-gamma-Glu-L-Lys-D-Ala-D-Ala)-diphospho-undecaprenol => Undecaprenyl-diphospho-N-acetylmuramoyl-(N-acetylglucosamine)-L-alanyl-gamma-D-glutamyl-L-lysyl-D-alanyl-D-alanine. MurAc(oyl-L-Ala-D-gamma-Glu-L-Lys-D-Ala-D-Ala)-diphospho-undecaprenol + UDP-N-acetyl-alpha-D-glucosamine <=> Undecaprenyl-diphospho-N-acetylmuramoyl-(N-acetylglucosamine)-L-alanyl-gamma-D-glutamyl-L-lysyl-D-alanyl-D-alanine + UDP (R05662, EC 2.4.1.227). Catalysed by UDP-N-acetylglucosamine--N-acetylmuramyl-(pentapeptide) pyrophosphoryl-undecaprenol N-acetylglucosamine transferase: murG (AS84_1322).
  UDP-N-acetylmuramoyl-L-alanyl-D-glutamate => UDP-N-acetylmuramoyl-L-alanyl-gamma-D-glutamyl-meso-2,6-diaminopimelate. ATP + UDP-N-acetylmuramoyl-L-alanyl-D-glutamate + meso-2,6-Diaminoheptanedioate <=> ADP + Orthophosphate + UDP-N-acetylmuramoyl-L-alanyl-gamma-D-glutamyl-meso-2,6-diaminopimelate (R02788, EC 6.3.2.13). Catalysed by UDP-N-acetylmuramoyl-L-alanyl-D-glutamate--2,6-diaminopimelate ligase: murE (AS84_166).
  UDP-N-acetylmuramoyl-L-alanyl-gamma-D-glutamyl-meso-2,6-diaminopimelate + D-Alanyl-D-alanine => UDP-N-acetylmuramoyl-L-alanyl-D-glutamyl-6-carboxy-L-lysyl-D-alanyl-D-alanine. ATP + UDP-N-acetylmuramoyl-L-alanyl-gamma-D-glutamyl-meso-2,6-diaminopimelate + D-Alanyl-D-alanine <=> ADP + Orthophosphate + UDP-N-acetylmuramoyl-L-alanyl-D-glutamyl-6-carboxy-L-lysyl-D-alanyl-D-alanine (R04617, EC 6.3.2.10). Catalysed by UDP-N-acetylmuramoyl-tripeptide--D-alanyl-D-alanine ligase: murF.
  UDP-N-acetylmuramoyl-L-alanyl-D-glutamyl-6-carboxy-L-lysyl-D-alanyl-D-alanine + di-trans,poly-cis-Undecaprenyl phosphate => Undecaprenyl-diphospho-N-acetylmuramoyl-L-alanyl-D-glutamyl-meso-2,6-diaminopimeloyl-D-alanyl-D-alanine. UDP-N-acetylmuramoyl-L-alanyl-D-glutamyl-6-carboxy-L-lysyl-D-alanyl-D-alanine + di-trans,poly-cis-Undecaprenyl phosphate <=> UMP + Undecaprenyl-diphospho-N-acetylmuramoyl-L-alanyl-D-glutamyl-meso-2,6-diaminopimeloyl-D-alanyl-D-alanine (R05630, EC 2.7.8.13). Catalysed by phospho-N-acetylmuramoyl-pentapeptide-transferase: mraY.
  Undecaprenyl-diphospho-N-acetylmuramoyl-L-alanyl-D-glutamyl-meso-2,6-diaminopimeloyl-D-alanyl-D-alanine => Undecaprenyl-diphospho-N-acetylmuramoyl-(N-acetylglucosamine)-L-alanyl-D-glutamyl-meso-2,6-diaminopimeloyl-D-alanyl-D-alanine. Undecaprenyl-diphospho-N-acetylmuramoyl-L-alanyl-D-glutamyl-meso-2,6-diaminopimeloyl-D-alanyl-D-alanine + UDP-N-acetyl-alpha-D-glucosamine <=> Undecaprenyl-diphospho-N-acetylmuramoyl-(N-acetylglucosamine)-L-alanyl-D-glutamyl-meso-2,6-diaminopimeloyl-D-alanyl-D-alanine + UDP (R05032, EC 2.4.1.227). Catalysed by UDP-N-acetylglucosamine--N-acetylmuramyl-(pentapeptide) pyrophosphoryl-undecaprenol N-acetylglucosamine transferase: murG.
  UDP-N-acetyl-3-(1-carboxyvinyl)-D-glucosamine => UDP-N-acetylmuramate. UDP-N-acetylmuramate + NADP+ <=> UDP-N-acetyl-3-(1-carboxyvinyl)-D-glucosamine + NADPH + H+ (R03192, EC 1.3.1.98). Catalysed by UDP-N-acetylmuramate dehydrogenase: murB.
  D-Alanine <=> D-Alanyl-D-alanine. ATP + 2 D-Alanine <=> ADP + Orthophosphate + D-Alanyl-D-alanine (R01150, EC 6.3.2.4). Catalysed by D-alanine-D-alanine ligase: AS84_553.
  trans,trans-Farnesyl diphosphate => di-trans,poly-cis-Undecaprenyl diphosphate. trans,trans-Farnesyl diphosphate + 8 Isopentenyl diphosphate <=> di-trans,poly-cis-Undecaprenyl diphosphate + 8 Diphosphate (R06447, EC 2.5.1.31). Catalysed by undecaprenyl diphosphate synthase: uppS (AS84_478).

[Other genes on the map]
  AS84_69: penicillin binding transpeptidase domain protein [K03587; EC 3.4.16.4]
  AS84_1675: D-alanyl-D-alanine carboxypeptidase family protein [K07258; EC 3.4.16.4]
  dacB (AS84_1617): D-alanyl-D-alanine carboxypeptidase/D-alanyl-D-alanine-endopeptidase [K07259; EC 3.4.16.4, 3.4.21.-]
  dacB (AS84_37): D-alanyl-D-alanine carboxypeptidase/D-alanyl-D-alanine-endopeptidase [K07259; EC 3.4.16.4, 3.4.21.-]
  AS84_1562: D-alanyl-D-alanine carboxypeptidase family protein [K07260; EC 3.4.17.14]
